Cardiolipin Biosynthesis CL(16:0/20:3(8Z,11Z,14Z)/20:4(5Z,8Z,11Z,14Z)/20:5(5Z,8Z,11Z,14Z,17Z)) (SMP0083904, PW084922)

Organism: Caenorhabditis elegans
Category: Metabolic

Summary:
Cardiolipin (CL) is an important component of the inner mitochondrial membrane where it constitutes about 20% of the total lipid composition. It is essential for the optimal function of numerous enzymes that are involved in mitochondrial energy metabolism (Wikipedia). Cardiolipin biosynthesis occurs mainly in the mitochondria, but there also exists an alternative synthesis route for CDP-diacylglycerol that takes place in the endoplasmic reticulum. This second route may supplement this pathway. All membrane-localized enzymes are coloured dark green in the image. First, dihydroxyacetone phosphate (or glycerone phosphate) from glycolysis is used by the cytosolic enzyme glycerol-3-phosphate dehydrogenase [NAD(+)] to synthesize sn-glycerol 3-phosphate. Second, the mitochondrial outer membrane enzyme glycerol-3-phosphate acyltransferase esterifies an acyl-group to the sn-1 position of sn-glycerol 3-phosphate to form 1-acyl-sn-glycerol 3-phosphate (lysophosphatidic acid or LPA). Third, the enzyme 1-acyl-sn-glycerol-3-phosphate acyltransferase converts LPA into phosphatidic acid (PA or 1,2-diacyl-sn-glycerol 3-phosphate) by esterifying an acyl-group to the sn-2 position of the glycerol backbone. PA is then transferred to the inner mitochondrial membrane to continue cardiolipin synthesis. Fourth, magnesium-dependent phosphatidate cytidylyltransferase catalyzes the conversion of PA into CDP-diacylglycerol. Fifth, CDP-diacylglycerol--glycerol-3-phosphate 3-phosphatidyltransferase synthesizes phosphatidylglycerophosphate (PGP). Sixth, phosphatidylglycerophosphatase and protein-tyrosine phosphatase dephosphorylates PGP to form phosphatidylglycerol (PG). Last, cardiolipin synthase catalyzes the synthesis of cardiolipin by transferring a phosphatidyl group from a second CDP-diacylglycerol to PG.

Proteins:
Probable glycerol-3-phosphate dehydrogenase 2 (gpdh-2, P34517); Probable cardiolipin synthase (CMP-forming) (crls-1, O01916); Uncharacterized protein (F13D11.3, Q19388); CDP-diacylglycerol--glycerol-3-phosphate 3-phosphatidyltransferase (pgs-1, Q9BL79); Phosphatidate cytidylyltransferase (cdgs-1, P53439); Putative 1-acyl-sn-glycerol-3-phosphate acyltransferase acl-1 (acl-1, Q93841); Probable glycerol-3-phosphate acyltransferase, mitochondrial (acl-6, Q22949)

Metabolites:
CDP-DG(16:0/20:3(8Z,11Z,14Z)); CDP-DG(20:4(5Z,8Z,11Z,14Z)/20:5(5Z,8Z,11Z,14Z,17Z)); CL(16:0/20:3(8Z,11Z,14Z)/20:4(5Z,8Z,11Z,14Z)/20:5(5Z,8Z,11Z,14Z,17Z)); Coenzyme A; Cytidine monophosphate; Cytidine triphosphate; Dihomo-gamma-Linolenoyl-CoA; Dihydroxyacetone phosphate; Glycerol 3-phosphate; Hydrogen Ion; LPA(16:0/0:0); NAD; NADH; PA(16:0/20:3(8Z,11Z,14Z)); PG(16:0/20:3(8Z,11Z,14Z)); PGP(16:0/20:3(8Z,11Z,14Z)); Palmityl-CoA; Phosphate; Pyrophosphate; Water

Reactions and transport:
1. NADH + Dihydroxyacetone phosphate + Hydrogen Ion => NAD + Glycerol 3-phosphate; catalysed by Glycerol-3-phosphate dehydrogenase [NAD(+)], cytoplasmic (gpdh-2)
2. Palmityl-CoA + Glycerol 3-phosphate => Coenzyme A + LPA(16:0/0:0); catalysed by Probable glycerol-3-phosphate acyltransferase, mitochondrial (acl-6)
3. Dihomo-gamma-Linolenoyl-CoA + LPA(16:0/0:0) => Coenzyme A + PA(16:0/20:3(8Z,11Z,14Z)); catalysed by Putative 1-acyl-sn-glycerol-3-phosphate acyltransferase acl-1 (acl-1)
4. Transport: PA(16:0/20:3(8Z,11Z,14Z)) [Mitochondrial Outer Membrane] => PA(16:0/20:3(8Z,11Z,14Z)) [Mitochondrial Inner Membrane]
5. Cytidine triphosphate + PA(16:0/20:3(8Z,11Z,14Z)) => CDP-DG(16:0/20:3(8Z,11Z,14Z)) + Pyrophosphate; catalysed by Phosphatidate cytidylyltransferase (cdgs-1); EC 2.7.7.41
6. CDP-DG(16:0/20:3(8Z,11Z,14Z)) + Glycerol 3-phosphate => Cytidine monophosphate + PGP(16:0/20:3(8Z,11Z,14Z)); catalysed by CDP-diacylglycerol--glycerol-3-phosphate 3-phosphatidyltransferase (pgs-1); EC 2.7.8.5
7. Water + PGP(16:0/20:3(8Z,11Z,14Z)) => PG(16:0/20:3(8Z,11Z,14Z)) + Phosphate; catalysed by Uncharacterized protein (F13D11.3)
8. PG(16:0/20:3(8Z,11Z,14Z)) + CDP-DG(20:4(5Z,8Z,11Z,14Z)/20:5(5Z,8Z,11Z,14Z,17Z)) => Cytidine monophosphate + CL(16:0/20:3(8Z,11Z,14Z)/20:4(5Z,8Z,11Z,14Z)/20:5(5Z,8Z,11Z,14Z,17Z)); catalysed by Probable cardiolipin synthase (CMP-forming) (crls-1)

Linked pathways:
Glycolysis via Dihydroxyacetone phosphate